Amino sugar and nucleotide sugar metabolism in Allochromatium vinosum DSM 180
Subsystem of KBase model GCF_000025485.1, a genome-scale metabolic model of Allochromatium vinosum DSM 180. It holds 10 reactions and 13 genes.
The model file names no subsystems; reactions are grouped by the subsystem or pathway that their identifiers have in BiGG, VMH, KEGG or MetaCyc, so a group may be only a fragment of its pathway.

1. CDPglucose 4,6-hydro-lyase, EC 4.2.1.45
   CDP-glucose → H2O + CDP-4-dehydro-6-deoxy-D-glucose  (cytosol)
   Genes: ALVIN_RS09620

2. UDP-6-sulfo-6-deoxyglucose sulfohydrolase, EC 3.13.1.1
   UDP-glucose + Sulfite ⇌ H2O + UDP-6-sulfoquinovose  (cytosol)
   Genes: ALVIN_RS01115

3. UDP-N-acetylmuramate:NADP+ oxidoreductase, EC 1.1.1.158, 1.3.1.98
   NADP + UDP-MurNAc ⇌ NADPH + H+ + UDP-N-acetylglucosamine enolpyruvate  (cytosol)
   Genes: ALVIN_RS00680

4. Phosphoenolpyruvate:UDP-N-acetyl-D-glucosamine 1-carboxyvinyl-transferase, EC 2.5.1.7
   UDP-N-acetylglucosamine + Phosphoenolpyruvate ⇌ Phosphate + UDP-N-acetylglucosamine enolpyruvate  (cytosol)
   Genes: ALVIN_RS14140

5. Acetyl-CoA:D-glucosamine-1-phosphate N-acetyltransferase, EC 2.3.1.157
   Acetyl-CoA + D-Glucosamine1-phosphate → CoA + H+ + N-Acetyl-D-glucosamine1-phosphate  (cytosol)
   Genes: ALVIN_RS00240

6. UTP:N-acetyl-alpha-D-glucosamine-1-phosphate uridylyltransferase, EC 2.7.7.23
   UTP + N-Acetyl-D-glucosamine1-phosphate ⇌ PPi + UDP-N-acetylglucosamine  (cytosol)
   Genes: ALVIN_RS00240

7. UDP-N-acetyl-D-glucosamine 2-epimerase, EC 3.2.1.183, 5.1.3.14
   H2O + UDP-N-acetylglucosamine → UDP + N-Acetyl-D-mannosamine  (cytosol)
   Genes: ALVIN_RS10665 and ALVIN_RS01195

8. UDP-N-acetyl-D-glucosamine 4-epimerase, EC 5.1.3.2, 5.1.3.7
   UDP-N-acetylglucosamine ⇌ UDP-N-acetyl-D-galactosamine  (cytosol)
   Genes: ALVIN_RS09630 and ALVIN_RS08175 and ALVIN_RS00255 and ALVIN_RS09770 and ALVIN_RS01120

9. UDP-N-acetyl-D-glucosamine 2-epimerase, EC 5.1.3.14
   UDP-N-acetylglucosamine ⇌ UDP-N-acetyl-D-mannosamine  (cytosol)
   Genes: ALVIN_RS10665 and ALVIN_RS01195

10. D-Glucosamine 1-phosphate 1,6-phosphomutase, EC 5.4.2.10
   D-Glucosamine1-phosphate ⇌ D-Glucosamine phosphate  (cytosol)
   Genes: ALVIN_RS11305